One subsystem of CH13-bin.12 (IdunBurgos/Enrichment_cultures_GEM_analysis), a genome-scale metabolic model of an organism or community that the file does not name: 7 reactions and 6 genes.
The model file names no subsystems; reactions are grouped by the subsystem or pathway that their identifiers have in BiGG, VMH, KEGG or MetaCyc, so a group may be only a fragment of its pathway.

- (S)-2-Hydroxyglutarate + Nicotinamide adenine dinucleotide ⇌ 2-Oxoglutarate + H+ + Nicotinamide adenine dinucleotide - reduced in the cytosol. (S)-alpha-hydroxyglutarate dehydrogenase (EC 1.1.1.272, 1.1.1.399), encoded by gene214.
- L-Serine + 5,6,7,8-Tetrahydrofolate ⇌ Glycine + H2O + 5,10-Methylenetetrahydrofolate in the cytosol. Glycine hydroxymethyltransferase, reversible (EC 2.1.2.1), encoded by gene1010 or gene609.
- Acetyl-CoA + Glycine ⇌ L-2-Amino-3-oxobutanoate + Coenzyme A in the cytosol. Glycine C-acetyltransferase (EC 2.3.1.29, 2.3.1.37), no gene assigned.
- ATP + (R)-Glycerate → D-Glycerate 2-phosphate + ADP + H+ in the cytosol. Glycerate kinase (EC 2.7.1.165, 2.7.1.31), no gene assigned.
- L-Aspartate 4-semialdehyde + H+ + Nicotinamide adenine dinucleotide - reduced → L-Homoserine + Nicotinamide adenine dinucleotide in the cytosol. Homoserine dehydrogenase  NADH   irreversible (EC 1.1.1.3), encoded by gene322.
- 3-Phospho-D-glycerate + Nicotinamide adenine dinucleotide → 3-Phosphohydroxypyruvate + H+ + Nicotinamide adenine dinucleotide - reduced in the cytosol. Phosphoglycerate dehydrogenase (EC 1.1.1.95), encoded by gene1275.
- 3-Phosphohydroxypyruvate + L-Glutamate → 2-Oxoglutarate + O-Phospho-L-serine in the cytosol. Phosphoserine transaminase (EC 2.6.1.52), encoded by gene2371.

Subsystem: Glycine and Serine Metabolism